One subsystem of 380_genome (pavan-kumar-s/community_modelling), a genome-scale metabolic model of an organism or community that the file does not name: 5 reactions and 9 genes.

reaction | equation | compartment | EC | gene rule | PMID
ATP:L-glutamate 5-phosphotransferase | ATP + L-Glutamate ⇌ ADP + L-Glutamyl 5-phosphate | cytosol | 2.7.2.11 | NODE_19_19914_19132 | -
L-glutamate-5-semialdehyde:NADP+ 5-oxidoreductase (phosphorylating) | H+ + NADPH + L-Glutamyl 5-phosphate → Phosphate + NADP + L-Glutamate5-semialdehyde | cytosol | 1.2.1.41 | NODE_19_18911_17730 | -
L-Glutamate:NAD+ oxidoreductase (deaminating) | H2O + NAD + L-Glutamate ⇌ H+ + NH3 + NADH + 2-Oxoglutarate | cytosol | 1.4.1.3 | NODE_3_78851_77586 or NODE_6_305256_304201 or NODE_7_339564_340886 | -
L-Glutamate:NADP+ oxidoreductase (deaminating) | H2O + L-Glutamate + NADP ⇌ H+ + NH3 + 2-Oxoglutarate + NADPH | cytosol | 1.4.1.4 | ((NODE_4_211932_213374 or NODE_6_214241_216010 or NODE_9_219864_221351) and NODE_7_339564_340886 and NODE_9_215346_219842) or NODE_3_78851_77586 or NODE_6_305256_304201 | -
(S)-4-Amino-5-oxopentanoate:NADP+ 5-oxidoreductase | NADPH + L-Glutamyl 1-phosphate → Phosphate + NADP + L-Glutamate1-semialdehyde | cytosol | 1.2.1.41 | NODE_19_18911_17730 | -

Genes: NODE_19_19914_19132, NODE_3_78851_77586, NODE_6_305256_304201, NODE_7_339564_340886, NODE_4_211932_213374, NODE_6_214241_216010, NODE_9_219864_221351, NODE_9_215346_219842, NODE_19_18911_17730

Subsystem: L-ornithine biosynthesis II